One subsystem of AGORA2 Yersinia enterocolitica NFO, a genome-scale metabolic model of Yersinia enterocolitica NFO, version 2.01: 14 reactions and 17 genes.

1. Erythrose 4-phosphate dehydrogenase, EC 1.2.1.72
   D-Erythrose 4-phosphate + H2O + NAD+ ⇌ 4-Phospho-D-erythronate + 2 H+ + NADH  (cytosol)
   Genes: (NFO_RS20655 or NFO_RS04200) or NFO_RS00840

2. Erythronate 4-phosphate (4per) dehydrogenase, EC 1.1.1.290
   4-Phospho-D-erythronate + NAD+ ⇌ H+ + NADH + 2-Oxo-3-hydroxy-4-phosphobutanoate  (cytosol)
   Genes: WP_019081991.1 or NFO_RS20945

3. O-Phospho-4-hydroxy-L-threonine:2-oxoglutarate aminotransferase, EC 2.6.1.52
   L-glutamate + 2-Oxo-3-hydroxy-4-phosphobutanoate ⇌ 2-Oxoglutarate + O-Phospho-4-hydroxy-L-threonine  (cytosol)
   Genes: NFO_RS06390

4. 4-Hydroxy-L-threonine synthase, EC 4.2.3.1
   H2O + O-Phospho-4-hydroxy-L-threonine → 4-Hydroxy-L-threonine + phosphate  (cytosol)
   Genes: NFO_RS11175 or WP_019080563.1

5. NAD-dependent threonine 4-phosphate dehydrogenase, EC 1.1.1.262
   NAD+ + O-Phospho-4-hydroxy-L-threonine ⇌ 2-Amino-3-oxo-4-phosphonooxybutyrate + H+ + NADH  (cytosol)
   Genes: NFO_RS11035 or NFO_RS11035

6. 4-hydroxythreonine-4-phosphate dehydrogenase, EC 1.1.1.262
   2-Amino-3-oxo-4-phosphonooxybutyrate + H+ → 3-Amino-2-oxopropyl phosphate + CO2  (cytosol)
   Genes: NFO_RS11035

7. pyridoxine 5-phosphate synthase, EC 2.6.99.2
   3-Amino-2-oxopropyl phosphate + 1-deoxy-D-xylulose 5-phosphate → 2 H2O + H+ + Pyridoxine 5-phosphate + phosphate  (cytosol)
   Genes: NFO_RS20100 or WP_019081856.1

8. Pyridoxine 5-Phosphate Oxidase, EC 1.4.3.5
   O2 + Pyridoxine 5-phosphate → Hydrogen peroxide + Pyridoxal 5-phosphate  (cytosol)
   Genes: WP_019081190.1 or NFO_RS02975

9. pyridoxine 5-phosphate oxidase (anaerboic, EC 1.4.3.5
   NAD+ + Pyridoxine 5-phosphate → H+ + NADH + Pyridoxal 5-phosphate  (cytosol)

10. 4-(phosphonooxy)threonine:NAD oxidoreductase
   NAD+ + O-Phospho-4-hydroxy-L-threonine ⇌ 3-Amino-2-oxopropyl phosphate + CO2 + NADH  (cytosol)
   Genes: NFO_RS11035

11. Pyridoxamine Kinase, EC 2.7.1.35
   ATP + Pyridoxamine → ADP + H+ + Pyridoxamine 5-phosphate  (cytosol)
   Genes: (WP_019079337.1 or NFO_RS02985) or (WP_026017968.1 or NFO_RS11180)

12. Pyridoxamine 5-Phosphate Oxidase, EC 1.4.3.5
   H2O + O2 + Pyridoxamine 5-phosphate → Hydrogen peroxide + Ammonium + Pyridoxal 5-phosphate  (cytosol)
   Genes: NFO_RS02975 or WP_019081190.1

13. Pyridoxal Kinase, EC 2.7.1.35
   ATP + Pyridoxal → ADP + H+ + Pyridoxal 5-phosphate  (cytosol)
   Genes: (NFO_RS02985 or WP_019079337.1) or (NFO_RS11180 or WP_026017968.1)

14. Pyridoxine Kinase, EC 2.7.1.35
   ATP + Pyridoxine → ADP + H+ + Pyridoxine 5-phosphate  (cytosol)
   Genes: (WP_019079337.1 or NFO_RS02985) or (WP_026017968.1 or NFO_RS11180)

Genes: NFO_RS11175, WP_019080563.1, NFO_RS11035, NFO_RS20655, NFO_RS04200, NFO_RS00840, NFO_RS06390, WP_019081190.1, NFO_RS02975, NFO_RS20100, WP_019081856.1, WP_019081991.1, NFO_RS20945, WP_019079337.1, NFO_RS02985, WP_026017968.1, NFO_RS11180

Subsystem: Vitamin B6 metabolism